# Cardiolipin Biosynthesis CL(22:5(7Z,10Z,13Z,16Z,19Z)/22:5(7Z,10Z,13Z,16Z,19Z)/16:1(9Z)/18:0) (SMP0255373)

Organism: Homo sapiens
Category: Metabolite Pathway / Metabolic

## Reactions among these elements
1. Dihydroxyacetone phosphate + NADH => Glycerol 3-phosphate + NAD; enzyme: Glycerol-3-phosphate dehydrogenase [NAD(+)], cytoplasmic (GPD1)
2. Clupanodonoyl-CoA + Glycerol 3-phosphate => Coenzyme A + LysoPA(22:5(7Z,10Z,13Z,16Z,19Z)/0:0); enzyme: Glycerol-3-phosphate acyltransferase (GPAM)
3. LysoPA(22:5(7Z,10Z,13Z,16Z,19Z)/0:0) + Clupanodonoyl-CoA => PA(22:5(7Z,10Z,13Z,16Z,19Z)/22:5(7Z,10Z,13Z,16Z,19Z)) + Coenzyme A; enzyme: 1-Acyl-sn-glycerol-3-phosphate acyltransferase epsilon (AGPAT5)
4. Cytidine triphosphate + PA(22:5(7Z,10Z,13Z,16Z,19Z)/22:5(7Z,10Z,13Z,16Z,19Z)) => Pyrophosphate + CDP-DG(22:5(7Z,10Z,13Z,16Z,19Z)/22:5(7Z,10Z,13Z,16Z,19Z)); enzyme: Phosphatidate cytidylyltransferase 2 (CDS2)
5. CDP-DG(22:5(7Z,10Z,13Z,16Z,19Z)/22:5(7Z,10Z,13Z,16Z,19Z)) + Glycerol 3-phosphate => PGP(22:5(7Z,10Z,13Z,16Z,19Z)/22:5(7Z,10Z,13Z,16Z,19Z)) + Cytidine monophosphate; enzyme: CDP-diacylglycerol--glycerol-3-phosphate 3-phosphatidyltransferase, mitochondrial (PGS1)

## Proteins
Glycerol-3-phosphate dehydrogenase [NAD(+)], cytoplasmic (GPD1, P21695); 1-Acyl-sn-glycerol-3-phosphate acyltransferase epsilon (AGPAT5, Q9NUQ2); Phosphatidate cytidylyltransferase 2 (CDS2, O95674); CDP-diacylglycerol--glycerol-3-phosphate 3-phosphatidyltransferase, mitochondrial (PGS1, Q32NB8); Phosphatidylglycerophosphatase and protein-tyrosine phosphatase 1 (PTPMT1, Q8WUK0); Cardiolipin synthase (CRLS1, Q9UJA2); Glycerol-3-phosphate acyltransferase

## Genes in the diagram
GPAM

## Metabolites
CDP-DG(16:1(9Z)/18:0); CDP-DG(22:5(7Z,10Z,13Z,16Z,19Z)/22:5(7Z,10Z,13Z,16Z,19Z)); Clupanodonoyl-CoA; Coenzyme A; Cytidine monophosphate; Cytidine triphosphate; Dihydroxyacetone phosphate; Glycerol 3-phosphate; Hydrogen Ion; LysoPA(22:5(7Z,10Z,13Z,16Z,19Z)/0:0); NAD; NADH; PA(22:5(7Z,10Z,13Z,16Z,19Z)/22:5(7Z,10Z,13Z,16Z,19Z)); PG(16:0/16:0); PGP(22:5(7Z,10Z,13Z,16Z,19Z)/22:5(7Z,10Z,13Z,16Z,19Z)); Phosphate; Pyrophosphate; Water

## Description
Cardiolipin (CL) is an important component of the inner mitochondrial membrane where it constitutes about 20% of the total lipid composition. It is essential for the optimal function of numerous enzymes that are involved in mitochondrial energy metabolism (Wikipedia). Cardiolipin biosynthesis occurs mainly in the mitochondria, but there also exists an alternative synthesis route for CDP-diacylglycerol that takes place in the endoplasmic reticulum. This second route may supplement this pathway. All membrane-localized enzymes are coloured dark green in the image. First, dihydroxyacetone phosphate (or glycerone phosphate) from glycolysis is used by the cytosolic enzyme glycerol-3-phosphate dehydrogenase [NAD(+)] to synthesize sn-glycerol 3-phosphate. Second, the mitochondrial outer membrane enzyme glycerol-3-phosphate acyltransferase esterifies an acyl-group to the sn-1 position of sn-glycerol 3-phosphate to form 1-acyl-sn-glycerol 3-phosphate (lysophosphatidic acid or LPA). Third, the enzyme 1-acyl-sn-glycerol-3-phosphate acyltransferase converts LPA into phosphatidic acid (PA or 1,2-diacyl-sn-glycerol 3-phosphate) by esterifying an acyl-group to the sn-2 position of the glycerol backbone. PA is then transferred to the inner mitochondrial membrane to continue cardiolipin synthesis. Fourth, magnesium-dependent phosphatidate cytidylyltransferase catalyzes the conversion of PA into CDP-diacylglycerol. Fifth, CDP-diacylglycerol--glycerol-3-phosphate 3-phosphatidyltransferase synthesizes phosphatidylglycerophosphate (PGP). Sixth, phosphatidylglycerophosphatase and protein-tyrosine phosphatase dephosphorylates PGP to form phosphatidylglycerol (PG). Last, cardiolipin synthase catalyzes the synthesis of cardiolipin by transferring a phosphatidyl group from a second CDP-diacylglycerol to PG. It requires a divalent metal cation cofactor.

## References
PMID 16678169, PMID 21173190, PMID 22409430, PMID 18238778, PMID 24549054, PMID 7772607, PMID 14702039, PMID 17974005